Pathway: RNA degradation - Streptococcus suis P1/7 (serotype 2)
KEGG pathway ssi03018
Organism: Streptococcus suis P1/7 (serotype 2) (Prokaryotes > Bacteria > Bacilli > Streptococcus)
Projected from a reference pathway through KEGG orthologs, so not all of it need apply to this organism.
Class: Genetic Information Processing > Folding, sorting and degradation

Genes
- eno (SSU1320): enolase [K01689; EC 4.2.1.11]
- pnpA (SSU1721): polyribonucleotide nucleotidyltransferase [K00962; EC 2.7.7.8]
- rnr (SSU1219): putative exoribonuclease R [K12573; EC 3.1.13.1]
- SSU1387: DEAD box helicase family protein [K05592; EC 5.6.2.7]
- SSU0377: putative phosphohydrolase [K18682; EC 3.1.-.-]
- SSU0158: metallo-beta-lactamase superfamily protein [K12574; EC 3.1.-.-]
- SSU1302: metallo-beta-lactamase superfamily protein [K12574; EC 3.1.-.-]
- pfk (SSU0494): 6-phosphofructokinase [K00850; EC 2.7.1.11]
- dnaK (SSU0280): chaperone protein DnaK (heat shock protein 70) [K04043]
- groEL (SSU0147): 60 kDa chaperonin [K04077; EC 5.6.1.7]
